Cardiolipin Biosynthesis CL(i-13:0/i-22:0/i-24:0/a-15:0) (SMP0060486, PW061436)

Organism: Homo sapiens
Category: Metabolite Pathway / Disease

Reactions
1. NADH + Dihydroxyacetone phosphate + Hydrogen Ion => NAD + Glycerol 3-phosphate; enzyme: Glycerol-3-phosphate dehydrogenase [NAD(+)], cytoplasmic (GPD1)
2. Isotridecanoyl-CoA + Glycerol 3-phosphate => Coenzyme A + LPA(i-13:0/0:0); enzyme: Glycerol-3-phosphate acyltransferase 1, mitochondrial (GPAM)
3. LPA(i-13:0/0:0) + Isodocosanoyl-CoA => Coenzyme A + PA(i-13:0/i-22:0); enzyme: 1-acyl-sn-glycerol-3-phosphate acyltransferase epsilon (AGPAT5)
4. Cytidine triphosphate + PA(i-13:0/i-22:0) => CDP-DG(i-13:0/i-22:0) + Pyrophosphate; enzyme: Phosphatidate cytidylyltransferase 2 (CDS2); EC 2.7.7.41
5. CDP-DG(i-13:0/i-22:0) + Glycerol 3-phosphate => Cytidine monophosphate + PGP(i-13:0/i-22:0); enzyme: CDP-diacylglycerol--glycerol-3-phosphate 3-phosphatidyltransferase, mitochondrial (PGS1); EC 2.7.8.5
6. Water + PGP(i-13:0/i-22:0) => PG(i-13:0/i-22:0) + Phosphate; enzyme: Phosphatidylglycerophosphatase and protein-tyrosine phosphatase 1 (PTPMT1)
7. CDP-DG(i-24:0/a-15:0) + PG(i-13:0/i-22:0) => Cytidine monophosphate + CL(i-13:0/i-22:0/i-24:0/a-15:0); enzyme: Cardiolipin synthase (CRLS1)

Linked pathways
Glycolysis via Dihydroxyacetone phosphate

Proteins
Phosphatidate cytidylyltransferase 2 (CDS2, O95674); Cardiolipin synthase (CRLS1, Q9UJA2); CDP-diacylglycerol--glycerol-3-phosphate 3-phosphatidyltransferase, mitochondrial (PGS1, Q32NB8); Glycerol-3-phosphate acyltransferase 1, mitochondrial (GPAM, Q9HCL2); Glycerol-3-phosphate dehydrogenase [NAD(+)], cytoplasmic (GPD1, P21695); Phosphatidylglycerophosphatase and protein-tyrosine phosphatase 1 (PTPMT1, Q8WUK0); 1-acyl-sn-glycerol-3-phosphate acyltransferase epsilon (AGPAT5, Q9NUQ2)

Metabolites
CDP-DG(i-13:0/i-22:0); CDP-DG(i-24:0/a-15:0); CL(i-13:0/i-22:0/i-24:0/a-15:0); Coenzyme A; Cytidine monophosphate; Cytidine triphosphate; Dihydroxyacetone phosphate; Glycerol 3-phosphate; Hydrogen Ion; Isodocosanoyl-CoA; Isotridecanoyl-CoA; LPA(i-13:0/0:0); NAD; NADH; PA(i-13:0/i-22:0); PG(i-13:0/i-22:0); PGP(i-13:0/i-22:0); Phosphate; Pyrophosphate; Water

Description
Cardiolipin (CL) is an important component of the inner mitochondrial membrane where it constitutes about 20% of the total lipid composition. It is essential for the optimal function of numerous enzymes that are involved in mitochondrial energy metabolism. (Wikipedia) Cardiolipin biosynthesis occurs mainly in the mitochondria, but there also exists an alternative synthesis route for CDP-diacylglycerol that takes place in the endoplasmic reticulum. This second route may supplement this pathway. All membrane-localized enzymes are coloured dark green in the image. First, dihydroxyacetone phosphate (or glycerone phosphate) from glycolysis is used by the cytosolic enzyme glycerol-3-phosphate dehydrogenase [NAD(+)] to synthesize sn-glycerol 3-phosphate. Second, the mitochondrial outer membrane enzyme glycerol-3-phosphate acyltransferase esterifies an acyl-group to the sn-1 position of sn-glycerol 3-phosphate to form 1-acyl-sn-glycerol 3-phosphate (lysophosphatidic acid or LPA). Third, the enzyme 1-acyl-sn-glycerol-3-phosphate acyltransferase converts LPA into phosphatidic acid (PA or 1,2-diacyl-sn-glycerol 3-phosphate) by esterifying an acyl-group to the sn-2 position of the glycerol backbone. PA is then transferred to the inner mitochondrial membrane to continue cardiolipin synthesis. Fourth, magnesium-dependent phosphatidate cytidylyltransferase catalyzes the conversion of PA into CDP-diacylglycerol. Fifth, CDP-diacylglycerol--glycerol-3-phosphate 3-phosphatidyltransferase synthesizes phosphatidylglycerophosphate (PGP). Sixth, phosphatidylglycerophosphatase and protein-tyrosine phosphatase dephosphorylates PGP to form phosphatidylglycerol (PG). Last, cardiolipin synthase catalyzes the synthesis of cardiolipin by transferring a phosphatidyl group from a second CDP-diacylglycerol to PG. It requires a divalent metal cation cofactor. Newly synthesized cardiolipins undergo remodeling, a process carried out by the enzyme tafazzin. A mutated tafazzin gene disrupts this post-synthetic remodeling and causes Barth syndrome (BTHS), an X-linked human disease (PMID: 16973164). BTHS patients seem to lack acyl specificity and consequently, many potential cardiolipin species can exist (PMID: 16226238).

References
PMID 16678169, PMID 21173190, PMID 22409430, PMID 18238778, PMID 16460752, PMID 24549054, PMID 7772607, PMID 14702039, PMID 17974005